Arginine and proline metabolism in Parabacteroides sp D26
Subsystem of AGORA2 Parabacteroides sp D26, a genome-scale metabolic model of Parabacteroides sp D26, version 2.01. It holds 20 reactions and 20 genes.
Reactions are grouped by the subsystem they have in other AGORA2 strains.

1. 5-deoxyadenosine nuclosidase
   5-Deoxyadenosine + H2O => 5-deoxyribose + Adenine  (cytoplasm)

2. acetylglutamate kinase, EC 2.7.2.8
   N-acetyl-L-glutamate(2-) + ATP => N-acetyl-L-gamma-glutamyl phosphate(3-) + ADP  (cytoplasm)
   Genes: HMPREF1000_RS10215

3. N-acetylornithine carbamoyltransferase, EC 2.1.3.9
   N(2)-acetyl-L-ornithine + Carbamoyl phosphate => N-Acetyl-L-citrulline + phosphate  (cytoplasm)
   Genes: HMPREF1000_RS07375

4. acetylornithine transaminase, EC 2.6.1.11
   N(2)-acetyl-L-ornithine + 2-Oxoglutarate <=> 2-acetamido-5-oxopentanoate + L-glutamate  (cytoplasm)
   Genes: HMPREF1000_RS16945

5. glutamate 5-kinase, EC 2.7.2.11
   ATP + L-glutamate => ADP + L-Glutamate 5-phosphate  (cytoplasm)
   Genes: HMPREF1000_RS07390

6. Glutamate-5-semialdehyde dehydrogenase, reversible, EC 1.2.1.41
   L-Glutamate 5-phosphate + H+ + NADPH <=> L-Glutamate 5-semialdehyde + NADP+ + phosphate  (cytoplasm)
   Genes: HMPREF1000_RS07385

7. Agmantine deiminase, EC 3.5.3.12
   agmatinium(2+) + H2O => N-Carbamoylputrescine + Ammonium  (cytoplasm)
   Genes: HMPREF1000_RS05075

8. amidase, EC 3.5.1.4
   4-Guanidinobutanamide + H2O => 4-Guanidinobutanoate + Ammonium  (cytoplasm)
   Genes: HMPREF1000_RS05070

9. amidase, EC 3.5.1.4
   H2O + 2-Phenylacetamide => Ammonium + phenylacetate  (cytoplasm)
   Genes: HMPREF1000_RS05070

10. amidase, EC 3.5.1.4
   Acetamide + H2O => Acetate + Ammonium  (cytoplasm)
   Genes: HMPREF1000_RS05070

11. amidase, EC 3.5.1.4
   Acrylamide + H2O => acrylate + Ammonium  (cytoplasm)
   Genes: HMPREF1000_RS05070

12. L-Erythro-4-Hydroxyglutamate:2-Oxoglutarate Aminotransferase, EC 2.6.1.1
   2-Oxoglutarate + erythro-4-hydroxy-L-glutamate(1-) => 4-hydroxy-2-oxoglutarate(2-) + L-glutamate  (cytoplasm)
   Genes: HMPREF1000_RS06555 or HMPREF1000_RS05410 or HMPREF1000_RS08200 or HMPREF1000_RS06110 or HMPREF1000_RS06300 or HMPREF1000_RS06390 or HMPREF1000_RS03150

13. 2-dehydro-3-deoxy-phosphogluconate aldolase, EC 4.1.2.14
   4-hydroxy-2-oxoglutarate(2-) <=> glyoxylate + Pyruvate  (cytoplasm)
   Genes: HMPREF1000_RS01560 and HMPREF1000_RS01560

14. 5-Methylthioribose-1-Phosphate Isomerase, EC 5.3.1.23
   5-Methylthio-5-deoxy-D-ribose 1-phosphate <=> 5-Methylthio-5-deoxy-D-ribulose 1-phosphate  (cytoplasm)
   Genes: HMPREF1000_RS07270

15. ornithine cyclodeaminase, EC 4.3.1.12
   Ornithine => Ammonium + L-proline  (cytoplasm)
   Genes: HMPREF1000_RS06550

16. L-ProlineNADP+ 5-oxidoreductase, EC 1.5.1.2
   NADP+ + L-proline <=> 1-Pyrroline-5-carboxylate + 2 H+ + NADPH  (cytoplasm)
   Genes: HMPREF1000_RS07425

17. L-ProlineNAD+ 5-Oxidoreductase, EC 1.5.1.2, 1.5.99.8
   NAD+ + L-proline => 1-Pyrroline-5-carboxylate + 2 H+ + NADH  (cytoplasm)
   Genes: HMPREF1000_RS07425

18. ornithine transaminase, EC 2.6.1.13
   2-Oxoglutarate + Ornithine => L-Glutamate 5-semialdehyde + L-glutamate  (cytoplasm)
   Genes: HMPREF1000_RS11515

19. Spermidine acetyltransferase, EC 2.3.1.57
   Acetyl-CoA + Spermidine => N(1)-acetylspermidinium(2+) + CoA + H+  (cytoplasm)
   Genes: HMPREF1000_RS06400

20. Spermidine acetyltransferase (N8), EC 2.3.1.57, 2.6.1.29
   Acetyl-CoA + Spermidine => CoA + H+ + N(8)-acetylspermidinium(2+)  (cytoplasm)
   Genes: HMPREF1000_RS06400